Path2Models BMID000000141604: Polycyclic aromatic hydrocarbon degradation
Organism: Salinispora tropica (strain ATCC BAA-916 / DSM 44818 / CNB-440)
5 reactions and 5 genes.
The model assigns no subsystems; reactions are grouped by the KEGG pathway of their KEGG reaction, so a group may be only a fragment of its pathway. Arrows are two-way because the pipeline did not curate directions.

1. R05657 (MNXR59905_i), EC 2.1.1.-
   1-phenanthrol + CH3-R <-> L-argininium(1+) + 1-methoxyphenanthrene  (intracellular)
   Genes: STROP_RS07480 or STROP_RS11135 or STROP_RS15065
   KEGG R05657

2. R09180 (MNXR61052_i), EC 2.1.1.-
   CH3-R + 1-Hydroxy-6-methoxypyrene <-> 1,6-Dimethoxypyrene + L-argininium(1+)  (intracellular)
   Genes: STROP_RS07480 or STROP_RS11135 or STROP_RS15065
   KEGG R09180

3. R09177 (MNXR18659_i), EC 2.1.1.-
   H(+) + S-adenosyl-L-homocysteine + 1-Methoxypyrene <-> S-adenosyl-L-methionine + 1-Hydroxypyrene  (intracellular)
   Genes: STROP_RS07480 or STROP_RS11135 or STROP_RS15065
   KEGG R09177

4. Protocatechuate:oxygen 3,4-oxidoreductase (decyclizing) (MNXR4119_i), EC 1.13.11.3
   2 H(+) + 3-carboxy-cis,cis-muconate(3-) <-> 3,4-dihydroxybenzoate + dioxygen  (intracellular)
   KEGG R01631

5. R07687 (MNXR60478_i), EC 1.14.-.-
   2 H(+) + dioxygen + acene + 2 e(-) <-> Anthracene-9,10-dihydrodiol  (intracellular)
   Genes: STROP_RS11520 or STROP_RS11905
   KEGG R07687

Genes: STROP_RS07480, STROP_RS11135, STROP_RS15065, STROP_RS11520, STROP_RS11905